A KEGG organism pathway
Organism: Actinoplanes sp. OR16 (Prokaryotes > Bacteria > Actinomycetota > Actinoplanes)
Derived from the reference map by orthology, which does not show that the pathway is active here.
Only part of this genome's gene assignments is listed here.

[Reaction sequence 1]
Step 1: Pyruvate => (S)-2-Acetolactate. (S)-2-Acetolactate + CO2 <=> 2 Pyruvate (R00226, EC 2.2.1.6). Catalysed by acetolactate synthase I/II/III large subunit: ilvB_1 (ACTI_11370), ACTI_69200; acetolactate synthase I/III small subunit: ilvH (ACTI_11360).
Step 2: (S)-2-Acetolactate <=> 3-Hydroxy-3-methyl-2-oxobutanoic acid (R05071, EC 1.1.1.86). Catalysed by ketol-acid reductoisomerase: ilvC (ACTI_11350).
Step 3: 3-Hydroxy-3-methyl-2-oxobutanoic acid => (R)-2,3-Dihydroxy-3-methylbutanoate. (R)-2,3-Dihydroxy-3-methylbutanoate + NADP+ <=> 3-Hydroxy-3-methyl-2-oxobutanoic acid + NADPH + H+ (R04440, EC 1.1.1.86). Catalysed by ketol-acid reductoisomerase: ilvC.
* Alternative to steps 2-3: (S)-2-Acetolactate => (R)-2,3-Dihydroxy-3-methylbutanoate. (R)-2,3-Dihydroxy-3-methylbutanoate + NADP+ <=> (S)-2-Acetolactate + NADPH + H+ (R04439, EC 1.1.1.86). Catalysed by ketol-acid reductoisomerase: ilvC.
Step 4: (R)-2,3-Dihydroxy-3-methylbutanoate => 3-Methyl-2-oxobutanoic acid. (R)-2,3-Dihydroxy-3-methylbutanoate <=> 3-Methyl-2-oxobutanoic acid + H2O (R04441, EC 4.2.1.9). Catalysed by dihydroxy-acid dehydratase: ilvD_1 (ACTI_11390), ilvD_2 (ACTI_67290).
Step 5: 3-Methyl-2-oxobutanoic acid <=> L-Valine. L-Valine + 2-Oxoglutarate <=> 3-Methyl-2-oxobutanoic acid + L-Glutamate (R01214, EC 2.6.1.42). Catalysed by branched-chain amino acid aminotransferase: ACTI_11310, ilvE2 (ACTI_70150).
Step 6: New starting compound: 2-Oxobutanoate => (S)-2-Aceto-2-hydroxybutanoate. Pyruvate + 2-Oxobutanoate <=> (S)-2-Aceto-2-hydroxybutanoate + CO2 (R08648, EC 2.2.1.6). Catalysed by acetolactate synthase I/II/III large subunit: ilvB_1, ACTI_69200; acetolactate synthase I/III small subunit: ilvH.
Step 7: (S)-2-Aceto-2-hydroxybutanoate <=> (R)-3-Hydroxy-3-methyl-2-oxopentanoate (R05069, EC 1.1.1.86). Catalysed by ketol-acid reductoisomerase: ilvC.
Step 8: (R)-3-Hydroxy-3-methyl-2-oxopentanoate => (R)-2,3-Dihydroxy-3-methylpentanoate. (R)-2,3-Dihydroxy-3-methylpentanoate + NADP+ <=> (R)-3-Hydroxy-3-methyl-2-oxopentanoate + NADPH + H+ (R05068, EC 1.1.1.86). Catalysed by ketol-acid reductoisomerase: ilvC.
Step 9: (R)-2,3-Dihydroxy-3-methylpentanoate => (S)-3-Methyl-2-oxopentanoic acid. (R)-2,3-Dihydroxy-3-methylpentanoate <=> (S)-3-Methyl-2-oxopentanoic acid + H2O (R05070, EC 4.2.1.9). Catalysed by dihydroxy-acid dehydratase: ilvD_1, ilvD_2.
Step 10: (S)-3-Methyl-2-oxopentanoic acid <=> L-Isoleucine. L-Isoleucine + 2-Oxoglutarate <=> (S)-3-Methyl-2-oxopentanoic acid + L-Glutamate (R02199, EC 2.6.1.42). Catalysed by branched-chain amino acid aminotransferase: ACTI_11310, ilvE2.

[Reaction sequence 2]
Step 1: Oxaloacetate + Acetyl-CoA => Citrate. Citrate + CoA <=> Acetyl-CoA + H2O + Oxaloacetate (R00351, EC 2.3.3.1). Catalysed by citrate synthase: gltA_2 (ACTI_79680).
Step 2: Citrate => Isocitrate. Citrate <=> cis-Aconitate + H2O (R01325, EC 4.2.1.3). Catalysed by aconitate hydratase A / 2-methylisocitrate dehydratase: ACTI_38100. Then: Isocitrate <=> cis-Aconitate + H2O (R01900, EC 4.2.1.3). Catalysed by aconitate hydratase A / 2-methylisocitrate dehydratase: ACTI_38100. Alternatively: Citrate <=> Isocitrate (R01324, EC 4.2.1.3). Catalysed by aconitate hydratase A / 2-methylisocitrate dehydratase: ACTI_38100.
Step 3: Isocitrate => 2-Oxoglutarate. Isocitrate + NADP+ <=> Oxalosuccinate + NADPH + H+ (R01899, EC 1.1.1.42). Catalysed by isocitrate dehydrogenase: icd1 (ACTI_28030). Then: Oxalosuccinate <=> 2-Oxoglutarate + CO2 (R00268, EC 1.1.1.42). Catalysed by isocitrate dehydrogenase: icd1. Alternatively: Isocitrate + NADP+ <=> 2-Oxoglutarate + CO2 + NADPH + H+ (R00267, EC 1.1.1.42). Catalysed by isocitrate dehydrogenase: icd1.

[Reaction sequence 3]
Step 1: L-Glutamate => N-Acetyl-L-glutamate. Acetyl-CoA + L-Glutamate <=> CoA + N-Acetyl-L-glutamate (R00259, EC 2.3.1.1). Catalysed by amino-acid N-acetyltransferase: ACTI_28440; glutamate N-acetyltransferase / amino-acid N-acetyltransferase: argJ (ACTI_01750); N-acetylglutamate synthase: ACTI_13730.
Step 2: N-Acetyl-L-glutamate => N-Acetyl-L-glutamate 5-phosphate. ATP + N-Acetyl-L-glutamate <=> ADP + N-Acetyl-L-glutamate 5-phosphate (R02649, EC 2.7.2.8). Catalysed by acetylglutamate kinase: argB (ACTI_01740).
Step 3: N-Acetyl-L-glutamate 5-phosphate => N-Acetyl-L-glutamate 5-semialdehyde. N-Acetyl-L-glutamate 5-semialdehyde + Orthophosphate + NADP+ <=> N-Acetyl-L-glutamate 5-phosphate + NADPH + H+ (R03443, EC 1.2.1.38). Catalysed by N-acetyl-gamma-glutamyl-phosphate reductase: argC (ACTI_01760).
Step 4: N-Acetyl-L-glutamate 5-semialdehyde => N-Acetylornithine. N-Acetylornithine + 2-Oxoglutarate <=> N-Acetyl-L-glutamate 5-semialdehyde + L-Glutamate (R02283, EC 2.6.1.11). Catalysed by acetylornithine/N-succinyldiaminopimelate aminotransferase: argD (ACTI_01730).
Step 5: N-Acetylornithine => L-Ornithine. N-Acetylornithine + H2O <=> Acetate + L-Ornithine (R00669, EC 3.5.1.16). Catalysed by acetylornithine deacetylase: ACTI_58560. Alternatively: N-Acetylornithine + L-Glutamate <=> L-Ornithine + N-Acetyl-L-glutamate (R02282, EC 2.3.1.35). Catalysed by glutamate N-acetyltransferase / amino-acid N-acetyltransferase: argJ.

[Reaction sequence 4]
Step 1: 3-Methyl-2-oxobutanoic acid + Acetyl-CoA => alpha-Isopropylmalate. alpha-Isopropylmalate + CoA <=> Acetyl-CoA + 3-Methyl-2-oxobutanoic acid + H2O (R01213, EC 2.3.3.13). Catalysed by 2-isopropylmalate synthase: leuA_1 (ACTI_11290), leuA_2 (ACTI_18490), leuA_3 (ACTI_65350).
Step 2: alpha-Isopropylmalate => (2R,3S)-3-Isopropylmalate. alpha-Isopropylmalate <=> 2-Isopropylmaleate + H2O (R03968, EC 4.2.1.33). Catalysed by 3-isopropylmalate/(R)-2-methylmalate dehydratase large subunit: leuC (ACTI_11130); 3-isopropylmalate/(R)-2-methylmalate dehydratase small subunit: leuD (ACTI_11120). Then: (2R,3S)-3-Isopropylmalate <=> 2-Isopropylmaleate + H2O (R04001, EC 4.2.1.33). Catalysed by 3-isopropylmalate/(R)-2-methylmalate dehydratase large subunit: leuC; 3-isopropylmalate/(R)-2-methylmalate dehydratase small subunit: leuD.
Step 3: (2R,3S)-3-Isopropylmalate => 4-Methyl-2-oxopentanoate. (2R,3S)-3-Isopropylmalate + NAD+ <=> (2S)-2-Isopropyl-3-oxosuccinate + NADH + H+ (R04426, EC 1.1.1.85). Catalysed by 3-isopropylmalate dehydrogenase: leuB (ACTI_11320). Then: 4-Methyl-2-oxopentanoate + CO2 <=> (2S)-2-Isopropyl-3-oxosuccinate (R01652). Non-enzymatic.

[Reaction sequence 5 (genes listed for only part of it)]
Step 1: Pyruvate => (R)-2-Methylmalate. Reaction R07399.
Step 2: (R)-2-Methylmalate => 2-Methylmaleate. (R)-2-Methylmalate <=> 2-Methylmaleate + H2O (R03896, EC 4.2.1.35). Catalysed by 3-isopropylmalate/(R)-2-methylmalate dehydratase large subunit: leuC; 3-isopropylmalate/(R)-2-methylmalate dehydratase small subunit: leuD.
Step 3: 2-Methylmaleate => D-erythro-3-Methylmalate. 2-Methylmaleate + H2O <=> D-erythro-3-Methylmalate (R03898, EC 4.2.1.35). Catalysed by 3-isopropylmalate/(R)-2-methylmalate dehydratase large subunit: leuC; 3-isopropylmalate/(R)-2-methylmalate dehydratase small subunit: leuD.
Step 4: D-erythro-3-Methylmalate => 2-Oxobutanoate. 2-Oxobutanoate + CO2 + NADH + H+ <=> D-erythro-3-Methylmalate + NAD+ (R00994, EC 1.1.1.85). Catalysed by 3-isopropylmalate dehydrogenase: leuB.

[Further reactions]
* L-Aspartate => 4-Phospho-L-aspartate. ATP + L-Aspartate <=> ADP + 4-Phospho-L-aspartate (R00480, EC 2.7.2.4). Catalysed by aspartate kinase: ACTI_18470.
* 4-Phospho-L-aspartate => L-Aspartate 4-semialdehyde. L-Aspartate 4-semialdehyde + Orthophosphate + NADP+ <=> 4-Phospho-L-aspartate + NADPH + H+ (R02291, EC 1.2.1.11). Catalysed by aspartate-semialdehyde dehydrogenase: asd_1 (ACTI_18460), asd_2 (ACTI_34440).
* Links 2-Oxoglutarate + L-Phenylalanine and L-Glutamate + Phenylpyruvate. L-Phenylalanine + 2-Oxoglutarate <=> Phenylpyruvate + L-Glutamate (R00694, EC 2.6.1.1). Catalysed by aspartate aminotransferase: tatA (ACTI_57410).
* Links 2-Oxoglutarate + L-Tyrosine and L-Glutamate + 3-(4-Hydroxyphenyl)pyruvate. L-Tyrosine + 2-Oxoglutarate <=> 3-(4-Hydroxyphenyl)pyruvate + L-Glutamate (R00734, EC 2.6.1.1). Catalysed by aspartate aminotransferase: tatA.
* 2-Oxoglutarate => Succinyl-CoA. 2 Reduced ferredoxin + Succinyl-CoA + CO2 + 2 H+ <=> 2 Oxidized ferredoxin + 2-Oxoglutarate + CoA (R01197, EC 1.2.7.11, 1.2.7.3). Catalysed by 2-oxoglutarate/2-oxoacid ferredoxin oxidoreductase subunit alpha: ACTI_15810; 2-oxoglutarate/2-oxoacid ferredoxin oxidoreductase subunit beta: ACTI_15820.
* 2-Oxoglutarate => Succinyl-CoA. 2-Oxoglutarate + CoA + NAD+ <=> Succinyl-CoA + CO2 + NADH + H+ (R08549, EC 1.2.1.105). Catalysed by dihydrolipoyl dehydrogenase: pdhD_2 (ACTI_34910); multifunctional 2-oxoglutarate metabolism enzyme: kgd (ACTI_12900).
* 2-Oxoadipate => Glutaryl-CoA. 2-Oxoadipate + CoA + NAD+ <=> Glutaryl-CoA + CO2 + NADH + H+ (R01933, EC 1.2.1.-). Catalysed by dihydrolipoyl dehydrogenase: pdhD_2.
* 2-Oxoadipate <=> L-2-Aminoadipate. L-2-Aminoadipate + 2-Oxoglutarate <=> 2-Oxoadipate + L-Glutamate (R01939, EC 2.6.1.39). Catalysed by 2-aminoadipate transaminase: ACTI_20240, avtA (ACTI_21210).
* Pyruvate => Acetyl-CoA. Pyruvate + CoA + NAD+ <=> Acetyl-CoA + CO2 + NADH + H+ (R00209, EC 1.2.1.104). Catalysed by pyruvate dehydrogenase E1 component: aceE_1 (ACTI_34190), aceE_2 (ACTI_52910); dihydrolipoyl dehydrogenase: pdhD_2; pyruvate dehydrogenase E2 component (dihydrolipoyllysine-residue acetyltransferase): sucB (ACTI_34900).
* Pyruvate => Acetyl-CoA. 2 Reduced ferredoxin + Acetyl-CoA + CO2 + 2 H+ <=> 2 Oxidized ferredoxin + Pyruvate + CoA (R01196, EC 1.2.7.11). Catalysed by 2-oxoglutarate/2-oxoacid ferredoxin oxidoreductase subunit alpha: ACTI_15810; 2-oxoglutarate/2-oxoacid ferredoxin oxidoreductase subunit beta: ACTI_15820.
* 3-Methyl-2-oxobutanoic acid => 2-Methylpropanoyl-CoA. 3-Methyl-2-oxobutanoic acid + CoA + NAD+ <=> 2-Methylpropanoyl-CoA + CO2 + NADH + H+ (R01210, EC 1.2.1.25). Catalysed by 2-oxoisovalerate dehydrogenase E1 component subunit alpha: pdhA_1 (ACTI_22170), pdhA_2 (ACTI_53430), pdhA_3 (ACTI_58980); dihydrolipoyl dehydrogenase: pdhD_2; 2-oxoisovalerate dehydrogenase E2 component (dihydrolipoyl transacylase): ACTI_53410; 2-oxoisovalerate dehydrogenase E1 component: ACTI_34210.
* 2-Oxobutanoate <=> (S)-2-Aminobutanoate. (S)-2-Aminobutanoate + 2-Oxoglutarate <=> 2-Oxobutanoate + L-Glutamate (R10991, EC 2.6.1.42). Catalysed by branched-chain amino acid aminotransferase: ACTI_11310, ilvE2.
* (S)-3-Methyl-2-oxopentanoic acid => (S)-2-Methylbutanoyl-CoA. (S)-3-Methyl-2-oxopentanoic acid + CoA + NAD+ <=> (S)-2-Methylbutanoyl-CoA + CO2 + NADH + H+ (R03171, EC 1.2.1.25). Catalysed by 2-oxoisovalerate dehydrogenase E1 component subunit alpha: pdhA_1, pdhA_2, pdhA_3; dihydrolipoyl dehydrogenase: pdhD_2; 2-oxoisovalerate dehydrogenase E2 component (dihydrolipoyl transacylase): ACTI_53410; 2-oxoisovalerate dehydrogenase E1 component: ACTI_34210.
* Oxaloacetate <=> L-Aspartate. L-Aspartate + 2-Oxoglutarate <=> Oxaloacetate + L-Glutamate (R00355, EC 2.6.1.1). Catalysed by aspartate aminotransferase: tatA.
* alpha-Isopropylmalate => (2R,3S)-3-Isopropylmalate. (2R,3S)-3-Isopropylmalate <=> alpha-Isopropylmalate (R10170, EC 4.2.1.33). Catalysed by 3-isopropylmalate/(R)-2-methylmalate dehydratase large subunit: leuC; 3-isopropylmalate/(R)-2-methylmalate dehydratase small subunit: leuD.
* (2R,3S)-3-Isopropylmalate => 4-Methyl-2-oxopentanoate. (2R,3S)-3-Isopropylmalate + NAD+ <=> 4-Methyl-2-oxopentanoate + CO2 + NADH + H+ (R10052, EC 1.1.1.85). Catalysed by 3-isopropylmalate dehydrogenase: leuB.
* 4-Methyl-2-oxopentanoate <=> L-Leucine. L-Leucine + 2-Oxoglutarate <=> 4-Methyl-2-oxopentanoate + L-Glutamate (R01090, EC 2.6.1.42). Catalysed by branched-chain amino acid aminotransferase: ACTI_11310, ilvE2.
* 4-Methyl-2-oxopentanoate => 3-Methylbutanoyl-CoA. 4-Methyl-2-oxopentanoate + CoA + NAD+ <=> 3-Methylbutanoyl-CoA + CO2 + NADH + H+ (R01651, EC 1.2.1.25). Catalysed by 2-oxoisovalerate dehydrogenase E1 component subunit alpha: pdhA_1, pdhA_2, pdhA_3; dihydrolipoyl dehydrogenase: pdhD_2; 2-oxoisovalerate dehydrogenase E2 component (dihydrolipoyl transacylase): ACTI_53410; 2-oxoisovalerate dehydrogenase E1 component: ACTI_34210.
* L-Alanine <=> Pyruvate. L-Alanine + Glyoxylate <=> Pyruvate + Glycine (R00369, EC 2.6.1.-). Catalysed by 2-aminoadipate transaminase: ACTI_20240, avtA.
* 2-(2'-Methylthio)ethylmalic acid <=> 3-(2'-Methylthio)ethylmalic acid (R08620, EC 4.2.1.170). Catalysed by 3-isopropylmalate/(R)-2-methylmalate dehydratase large subunit: leuC.
* Links 2-Oxo-5-methylthiopentanoic acid and Homomethionine. 2-Oxo-5-methylthiopentanoic acid + L-Amino acid <=> Homomethionine + 2-Oxo acid (R08622, EC 2.6.1.-). Catalysed by branched-chain amino acid aminotransferase: ACTI_11310, ilvE2.
* 2-(3'-Methylthio)propylmalic acid <=> 3-(3'-Methylthio)propylmalic acid (R08624, EC 4.2.1.170). Catalysed by 3-isopropylmalate/(R)-2-methylmalate dehydratase large subunit: leuC.
* Links 2-Oxo-6-methylthiohexanoic acid and Dihomomethionine. 2-Oxo-6-methylthiohexanoic acid + L-Amino acid <=> Dihomomethionine + 2-Oxo acid (R08626, EC 2.6.1.-). Catalysed by branched-chain amino acid aminotransferase: ACTI_11310, ilvE2.
* 2-(4'-Methylthio)butylmalic acid <=> 3-(4'-Methylthio)butylmalic acid (R08628, EC 4.2.1.170). Catalysed by 3-isopropylmalate/(R)-2-methylmalate dehydratase large subunit: leuC.
* 2-(5'-Methylthio)pentylmalic acid <=> 3-(5'-Methylthio)pentylmalic acid (R08634, EC 4.2.1.170). Catalysed by 3-isopropylmalate/(R)-2-methylmalate dehydratase large subunit: leuC.
* 2-(6'-Methylthio)hexylmalic acid <=> 3-(6'-Methylthio)hexylmalic acid (R08641, EC 4.2.1.170). Catalysed by 3-isopropylmalate/(R)-2-methylmalate dehydratase large subunit: leuC.
* 2-(7'-Methylthio)heptylmalic acid <=> 3-(7'-Methylthio)heptylmalic acid (R08645, EC 4.2.1.170). Catalysed by 3-isopropylmalate/(R)-2-methylmalate dehydratase large subunit: leuC.

This pathway is 2-Oxocarboxylic acid metabolism - Actinoplanes sp. OR16.
KEGG pathway acte01210
Class: Pathway map

[Modules complete in this genome]
* Valine/isoleucine biosynthesis, pyruvate => valine / 2-oxobutanoate => isoleucine (M00019)
* Ornithine biosynthesis, glutamate => ornithine (M00028)
* Citrate cycle, first carbon oxidation, oxaloacetate => 2-oxoglutarate (M00010)
* Citrate cycle, second carbon oxidation, 2-oxoglutarate => oxaloacetate (M00011)
* Leucine biosynthesis, 2-oxoisovalerate => 2-oxoisocaproate (M00432)
* Pyruvate oxidation, pyruvate => acetyl-CoA (M00307)
